# Metabolic pathways - Oncorhynchus clarkii lewisi (westslope cutthroat trout) (part 3 of 13)
KEGG pathway ocla01100
Organism: Oncorhynchus clarkii lewisi (westslope cutthroat trout) (Eukaryotes > Animals > Fishes > other Teleostei)
The steps and any description are KEGG's general ones. This genome's genes are matched to them by orthology.

Heparan sulfate degradation (module M00078, complete in this genome)
5. (GlcA)2 (GlcN)1 (GlcNAc)1 (S)2 <=> (GlcA)2 (GlcNAc)2 (S)2. Acetyl-CoA + G13037 <=> CoA + G13038 (R07815, EC 2.3.1.78). Catalysed by heparan-alpha-glucosaminide N-acetyltransferase: 139374634, 139394628, 139405161, 139409456.
6. (GlcA)2 (GlcNAc)2 (S)2 <=> (GlcA)2 (GlcNAc)1 (S)2. G13038 + H2O <=> G13039 + N-Acetyl-D-glucosamine (R07816, EC 3.2.1.50). Catalysed by alpha-N-acetylglucosaminidase: naglu (139368225).
7. (GlcA)2 (GlcNAc)1 (S)2 <=> (GlcA)2 (GlcNAc)1 (S)1. Reaction R07817. No gene is listed for this step.
8. (GlcA)2 (GlcNAc)1 (S)1 <=> (GlcA)1 (GlcNAc)1 (S)1. G13040 + H2O <=> G09660 + D-Glucuronate (R07818, EC 3.2.1.31). Catalysed by beta-glucuronidase: gusb, 139420875.
9. (GlcA)1 (GlcNAc)1 (S)1 <=> (GlcA)1 (GlcNAc)1. G09660 + H2O <=> G02632 + Sulfate (R07819, EC 3.1.6.14). Catalysed by N-acetylglucosamine-6-sulfatase: gnsa (139393083), gnsb (139408443).

beta-Oxidation, peroxisome, VLCFA (module M00861, complete in this genome)
1. (6Z,9Z,12Z,15Z,18Z,21Z)-Tetracosahexaenoyl-CoA => (2E,6Z,9Z,12Z,15Z,18Z,21Z)-Tetracosaheptaenoyl-CoA. (6Z,9Z,12Z,15Z,18Z,21Z)-Tetracosahexaenoyl-CoA + Oxygen <=> (2E,6Z,9Z,12Z,15Z,18Z,21Z)-Tetracosaheptaenoyl-CoA + Hydrogen peroxide (R07934, EC 1.3.3.6). Catalysed by acyl-CoA oxidase: acox1, acox3, 139424660.
2. (2E,6Z,9Z,12Z,15Z,18Z,21Z)-Tetracosaheptaenoyl-CoA => (3R,6Z,9Z,12Z,15Z,18Z,21Z)-3-Hydroxytetracosahexaenoyl-CoA. (3R,6Z,9Z,12Z,15Z,18Z,21Z)-3-Hydroxytetracosahexaenoyl-CoA <=> (2E,6Z,9Z,12Z,15Z,18Z,21Z)-Tetracosaheptaenoyl-CoA + H2O (R07935, EC 4.2.1.119). Catalysed by (3R)-3-hydroxyacyl-CoA dehydrogenase / 3a,7a,12a-trihydroxy-5b-cholest-24-enoyl-CoA hydratase / enoyl-CoA hydratase 2: hsd17b4 (139410622).
3. (3R,6Z,9Z,12Z,15Z,18Z,21Z)-3-Hydroxytetracosahexaenoyl-CoA => (6Z,9Z,12Z,15Z,18Z,21Z)-3-Oxotetracosahexaenoyl-CoA. (3R,6Z,9Z,12Z,15Z,18Z,21Z)-3-Hydroxytetracosahexaenoyl-CoA + NAD+ <=> (6Z,9Z,12Z,15Z,18Z,21Z)-3-Oxotetracosahexaenoyl-CoA + NADH + H+ (R07936, EC 1.1.1.-). Catalysed by (3R)-3-hydroxyacyl-CoA dehydrogenase / 3a,7a,12a-trihydroxy-5b-cholest-24-enoyl-CoA hydratase / enoyl-CoA hydratase 2: hsd17b4.
4. (6Z,9Z,12Z,15Z,18Z,21Z)-3-Oxotetracosahexaenoyl-CoA => (4Z,7Z,10Z,13Z,16Z,19Z)-Docosahexaenoyl-CoA. (4Z,7Z,10Z,13Z,16Z,19Z)-Docosahexaenoyl-CoA + Acetyl-CoA <=> CoA + (6Z,9Z,12Z,15Z,18Z,21Z)-3-Oxotetracosahexaenoyl-CoA (R07937, EC 2.3.1.16, 2.3.1.176). Catalysed by acetyl-CoA acyltransferase 1: acaa1; sterol carrier protein 2: scp2a (139387085).
5. New starting compound: (6Z,9Z,12Z,15Z,18Z)-Tetracosapentaenoyl-CoA => (2E,6Z,9Z,12Z,15Z,18Z)-Tetracosahexaenoyl-CoA. (6Z,9Z,12Z,15Z,18Z)-Tetracosapentaenoyl-CoA + Oxygen <=> (2E,6Z,9Z,12Z,15Z,18Z)-Tetracosahexaenoyl-CoA + Hydrogen peroxide (R07950, EC 1.3.3.6). Catalysed by acyl-CoA oxidase: acox1, acox3, 139424660.
6. (2E,6Z,9Z,12Z,15Z,18Z)-Tetracosahexaenoyl-CoA => (3R,6Z,9Z,12Z,15Z,18Z)-3-Hydroxytetracosapentaenoyl-CoA. (3R,6Z,9Z,12Z,15Z,18Z)-3-Hydroxytetracosapentaenoyl-CoA <=> (2E,6Z,9Z,12Z,15Z,18Z)-Tetracosahexaenoyl-CoA + H2O (R07951, EC 4.2.1.119). Catalysed by (3R)-3-hydroxyacyl-CoA dehydrogenase / 3a,7a,12a-trihydroxy-5b-cholest-24-enoyl-CoA hydratase / enoyl-CoA hydratase 2: hsd17b4.
7. (3R,6Z,9Z,12Z,15Z,18Z)-3-Hydroxytetracosapentaenoyl-CoA => (6Z,9Z,12Z,15Z,18Z)-3-Oxotetracosapentaenoyl-CoA. (3R,6Z,9Z,12Z,15Z,18Z)-3-Hydroxytetracosapentaenoyl-CoA + NAD+ <=> (6Z,9Z,12Z,15Z,18Z)-3-Oxotetracosapentaenoyl-CoA + NADH + H+ (R07952, EC 1.1.1.-). Catalysed by (3R)-3-hydroxyacyl-CoA dehydrogenase / 3a,7a,12a-trihydroxy-5b-cholest-24-enoyl-CoA hydratase / enoyl-CoA hydratase 2: hsd17b4.
8. (6Z,9Z,12Z,15Z,18Z)-3-Oxotetracosapentaenoyl-CoA => (4Z,7Z,10Z,13Z,16Z)-Docosapentaenoyl-CoA. (4Z,7Z,10Z,13Z,16Z)-Docosapentaenoyl-CoA + Acetyl-CoA <=> CoA + (6Z,9Z,12Z,15Z,18Z)-3-Oxotetracosapentaenoyl-CoA (R07953, EC 2.3.1.16, 2.3.1.176). Catalysed by acetyl-CoA acyltransferase 1: acaa1; sterol carrier protein 2: scp2a.

Heme biosynthesis, animals and fungi, glycine => heme (module M00868, complete in this genome)
1. Glycine <=> 5-Aminolevulinate. Succinyl-CoA + Glycine <=> 5-Aminolevulinate + CoA + CO2 (R00830, EC 2.3.1.37). Catalysed by 5-aminolevulinate synthase: 139368786, 139371466, 139413923, alas2 (139416447).
2. 5-Aminolevulinate <=> Porphobilinogen. 2 5-Aminolevulinate <=> Porphobilinogen + 2 H2O (R00036, EC 4.2.1.24). Catalysed by porphobilinogen synthase: 139388558, alad (139408616).
3. Porphobilinogen <=> Hydroxymethylbilane. 4 Porphobilinogen + H2O <=> Hydroxymethylbilane + 4 Ammonia (R00084, EC 2.5.1.61). Catalysed by hydroxymethylbilane synthase: hmbsb (139383075), 139386102, hmbsa (139418743).
4. Hydroxymethylbilane <=> Uroporphyrinogen III. Hydroxymethylbilane <=> Uroporphyrinogen III + H2O (R03165, EC 4.2.1.75). Catalysed by uroporphyrinogen-III synthase: uros (139381960).
5. Uroporphyrinogen III <=> Coproporphyrinogen III. Uroporphyrinogen III <=> Coproporphyrinogen III + 4 CO2 (R03197, EC 4.1.1.37). Catalysed by uroporphyrinogen decarboxylase: 139377330, urod (139387353).
6. Coproporphyrinogen III <=> Protoporphyrinogen IX. Coproporphyrinogen III + Oxygen <=> Protoporphyrinogen IX + 2 CO2 + 2 H2O (R03220, EC 1.3.3.3). Catalysed by coproporphyrinogen III oxidase: 139410079, 139420894.
7. Protoporphyrinogen IX <=> Protoporphyrin. Protoporphyrinogen IX + 3 Oxygen <=> Protoporphyrin + 3 Hydrogen peroxide (R03222, EC 1.3.3.4). Catalysed by protoporphyrinogen/coproporphyrinogen III oxidase: ppox (139390650), 139423454.
8. Protoporphyrin <=> Heme. Protoporphyrin + Fe2+ <=> Heme + 2 H+ (R00310, EC 4.98.1.1). Catalysed by protoporphyrin/coproporphyrin ferrochelatase: 139399464, fech (139408268).

NAD biosynthesis, tryptophan => quinolinate => NAD (module M00912, complete in this genome)
1. L-Tryptophan <=> L-Formylkynurenine. L-Tryptophan + Oxygen <=> L-Formylkynurenine (R00678, EC 1.13.11.11, 1.13.11.52). Catalysed by tryptophan 2,3-dioxygenase: tdo2a (139366357), 139390778; indoleamine 2,3-dioxygenase: ido1 (139389581), 139408352, 139410889.
2. L-Formylkynurenine <=> L-Kynurenine. L-Formylkynurenine + H2O <=> Formate + L-Kynurenine (R01959, EC 3.5.1.9). Catalysed by arylformamidase: 139370195, 139424349.
3. L-Kynurenine <=> 3-Hydroxy-L-kynurenine. L-Kynurenine + Oxygen + NADPH + H+ <=> 3-Hydroxy-L-kynurenine + NADP+ + H2O (R01960, EC 1.14.13.9). Catalysed by kynurenine 3-monooxygenase: 139381087, 139416748.
4. 3-Hydroxy-L-kynurenine <=> 3-Hydroxyanthranilate. 3-Hydroxy-L-kynurenine + H2O <=> 3-Hydroxyanthranilate + L-Alanine (R02668, EC 3.7.1.3). Catalysed by kynureninase: kynu (139373257).
5. 3-Hydroxyanthranilate <=> 2-Amino-3-carboxymuconate semialdehyde. 3-Hydroxyanthranilate + Oxygen <=> 2-Amino-3-carboxymuconate semialdehyde (R02665, EC 1.13.11.6). Catalysed by 3-hydroxyanthranilate 3,4-dioxygenase: haao (139381905).
6. 2-Amino-3-carboxymuconate semialdehyde <=> Quinolinate. Quinolinate + H2O <=> 2-Amino-3-carboxymuconate semialdehyde (R04293). Non-enzymatic.
7. Quinolinate <=> Nicotinate D-ribonucleotide. Nicotinate D-ribonucleotide + Diphosphate + CO2 <=> Quinolinate + 5-Phospho-alpha-D-ribose 1-diphosphate (R03348, EC 2.4.2.19). Catalysed by nicotinate-nucleotide pyrophosphorylase (carboxylating): 139369624, 139424639.
8. Nicotinate D-ribonucleotide <=> Deamino-NAD+. ATP + Nicotinate D-ribonucleotide <=> Diphosphate + Deamino-NAD+ (R03005, EC 2.7.7.1, 2.7.7.18). Catalysed by nicotinamide mononucleotide adenylyltransferase: nmnat3 (139375955), 139376059, nmnat2 (139386995), nmnat1 (139416562).
9. Deamino-NAD+ <=> NAD+. ATP + Deamino-NAD+ + L-Glutamine + H2O <=> AMP + Diphosphate + NAD+ + L-Glutamate (R00257, EC 6.3.5.1). Catalysed by NAD+ synthase (glutamine-hydrolysing): 139384388.

Ubiquinone biosynthesis, eukaryotes, 4-hydroxybenzoate + polyprenyl-PP => ubiquinone (module M00128, complete in this genome)
1. 4-Hydroxybenzoate + all-trans-Polyprenyl diphosphate <=> 4-Hydroxy-3-polyprenylbenzoate. all-trans-Polyprenyl diphosphate + 4-Hydroxybenzoate <=> 4-Hydroxy-3-polyprenylbenzoate + Diphosphate (R05000, EC 2.5.1.39). Catalysed by 4-hydroxybenzoate polyprenyltransferase: 139389284, 139412321.
2. 4-Hydroxy-3-polyprenylbenzoate <=> 3,4-Dihydroxy-5-polyprenylbenzoate. 4-Hydroxy-3-polyprenylbenzoate + 2 Reduced [2Fe-2S] ferredoxin + Oxygen + 2 H+ <=> 3,4-Dihydroxy-5-polyprenylbenzoate + 2 Oxidized [2Fe-2S] ferredoxin + H2O (R08770, EC 1.14.15.45). Catalysed by 4-hydroxy-3-polyprenylbenzoate 5-hydroxylase / 2-methoxy-6-polyprenylphenol 4-hydroxylase: coq6 (139383482).
3. 3,4-Dihydroxy-5-polyprenylbenzoate <=> 3-Methoxy-4-hydroxy-5-polyprenylbenzoate. 3,4-Dihydroxy-5-polyprenylbenzoate + S-Adenosyl-L-methionine <=> 3-Methoxy-4-hydroxy-5-polyprenylbenzoate + S-Adenosyl-L-homocysteine (R08771, EC 2.1.1.114). Catalysed by polyprenyldihydroxybenzoate methyltransferase / 3-demethylubiquinol 3-O-methyltransferase: 139367166, coq3 (139394807).
4. 3-Methoxy-4-hydroxy-5-polyprenylbenzoate <=> 2-Polyprenyl-6-methoxyphenol. 3-Methoxy-4-hydroxy-5-polyprenylbenzoate <=> 2-Polyprenyl-6-methoxyphenol + CO2 (R08772, EC 4.1.1.130). Catalysed by 4-hydroxy-3-methoxy-5-polyprenylbenzoate decarboxylase: coq4 (139408619).
5. 2-Polyprenyl-6-methoxyphenol <=> 2-Methoxy-6-all-trans-polyprenyl-1,4-benzoquinol. 2-Polyprenyl-6-methoxyphenol + 2 Reduced [2Fe-2S] ferredoxin + Oxygen + 2 H+ <=> 2-Methoxy-6-all-trans-polyprenyl-1,4-benzoquinol + 2 Oxidized [2Fe-2S] ferredoxin + H2O (R13426, EC 1.14.15.46). Catalysed by 4-hydroxy-3-polyprenylbenzoate 5-hydroxylase / 2-methoxy-6-polyprenylphenol 4-hydroxylase: coq6.
6. 2-Methoxy-6-all-trans-polyprenyl-1,4-benzoquinol <=> 5-Methoxy-2-methyl-3-(all-trans-polyprenyl)benzene-1,4-diol. S-Adenosyl-L-methionine + 2-Methoxy-6-all-trans-polyprenyl-1,4-benzoquinol <=> S-Adenosyl-L-homocysteine + 5-Methoxy-2-methyl-3-(all-trans-polyprenyl)benzene-1,4-diol (R09737, EC 2.1.1.201). Catalysed by 2-methoxy-6-polyprenyl-1,4-benzoquinol methylase: coq5 (139411204).
7. 5-Methoxy-2-methyl-3-(all-trans-polyprenyl)benzene-1,4-diol => 2-Polyprenyl-3-methyl-6-methoxy-1,4-benzoquinone. Reaction R13456. No gene is listed for this step.
8. 2-Polyprenyl-3-methyl-6-methoxy-1,4-benzoquinone <=> 2-Polyprenyl-3-methyl-5-hydroxy-6-methoxy-1,4-benzoquinone. 2-Polyprenyl-3-methyl-6-methoxy-1,4-benzoquinone + NADH + Oxygen <=> 2-Polyprenyl-3-methyl-5-hydroxy-6-methoxy-1,4-benzoquinone + NAD+ + H2O (R13408, EC 1.14.13.253). Catalysed by 3-demethoxyubiquinone 3-hydroxylase (NADH): 139370279, 139423791.
9. 2-Polyprenyl-3-methyl-5-hydroxy-6-methoxy-1,4-benzoquinone <=> Ubiquinone. 2-Polyprenyl-3-methyl-5-hydroxy-6-methoxy-1,4-benzoquinone + S-Adenosyl-L-methionine <=> Ubiquinone + S-Adenosyl-L-homocysteine (R08781, EC 2.1.1.64). Catalysed by polyprenyldihydroxybenzoate methyltransferase / 3-demethylubiquinol 3-O-methyltransferase: 139367166, coq3.

Tryptophan metabolism, tryptophan => kynurenine => 2-aminomuconate (module M00038, complete in this genome)
1. L-Tryptophan <=> L-Formylkynurenine. Reaction R00678 (tdo2a, 139390778, ido1, 139408352, 139410889), as in step 1 of module M00912.
2. L-Formylkynurenine <=> L-Kynurenine. Reaction R01959 (139370195, 139424349), as in step 2 of module M00912.
3. L-Kynurenine <=> 3-Hydroxy-L-kynurenine. Reaction R01960 (139381087, 139416748), as in step 3 of module M00912.
4. 3-Hydroxy-L-kynurenine <=> 3-Hydroxyanthranilate. Reaction R02668 (kynu), as in step 4 of module M00912.
5. 3-Hydroxyanthranilate <=> 2-Amino-3-carboxymuconate semialdehyde. Reaction R02665 (haao), as in step 5 of module M00912.
6. 2-Amino-3-carboxymuconate semialdehyde <=> 2-Aminomuconate semialdehyde. 2-Amino-3-carboxymuconate semialdehyde <=> 2-Aminomuconate semialdehyde + CO2 (R04323, EC 4.1.1.45). Catalysed by aminocarboxymuconate-semialdehyde decarboxylase: acmsd (139380903).
7. 2-Aminomuconate semialdehyde <=> 2-Aminomuconate. 2-Aminomuconate semialdehyde + NAD+ + H2O <=> 2-Aminomuconate + H+ + NADH (R03889, EC 1.2.1.32). Catalysed by aminomuconate-semialdehyde dehydrogenase: 139402756, aldh8a1 (139407439).

C5 isoprenoid biosynthesis, mevalonate pathway (module M00095, complete in this genome)
1. Acetyl-CoA <=> Acetoacetyl-CoA. Reaction R00238 (acat2, acat1, 139389249, 139411036, hadhb, acaa1), as in step 28 of module M00087.
2. Acetoacetyl-CoA + Acetyl-CoA <=> (S)-3-Hydroxy-3-methylglutaryl-CoA. (S)-3-Hydroxy-3-methylglutaryl-CoA + CoA <=> Acetyl-CoA + H2O + Acetoacetyl-CoA (R01978, EC 2.3.3.10). Catalysed by hydroxymethylglutaryl-CoA synthase: hmgcs1 (139408320).
3. (S)-3-Hydroxy-3-methylglutaryl-CoA <=> (R)-Mevalonate. (R)-Mevalonate + CoA + 2 NADP+ <=> (S)-3-Hydroxy-3-methylglutaryl-CoA + 2 NADPH + 2 H+ (R02082, EC 1.1.1.34). Catalysed by hydroxymethylglutaryl-CoA reductase (NADPH): 139389485, 139408532.
4. (R)-Mevalonate <=> (R)-5-Phosphomevalonate. ATP + (R)-Mevalonate <=> ADP + (R)-5-Phosphomevalonate (R02245, EC 2.7.1.36). Catalysed by mevalonate kinase: 139389322, mvk (139410686).
5. (R)-5-Phosphomevalonate <=> (R)-5-Diphosphomevalonate. ATP + (R)-5-Phosphomevalonate <=> ADP + (R)-5-Diphosphomevalonate (R03245, EC 2.7.4.2). Catalysed by phosphomevalonate kinase: 139391995.
6. (R)-5-Diphosphomevalonate <=> Isopentenyl diphosphate. ATP + (R)-5-Diphosphomevalonate <=> ADP + Orthophosphate + Isopentenyl diphosphate + CO2 (R01121, EC 4.1.1.33). Catalysed by diphosphomevalonate decarboxylase: 139384670, 139412196.
7. Isopentenyl diphosphate <=> Dimethylallyl diphosphate (R01123, EC 5.3.3.2). Catalysed by isopentenyl-diphosphate Delta-isomerase: idi1 (139420401).

Purine degradation, xanthine => urea (module M00546, complete in this genome)
1. Xanthine <=> Urate. Reaction R02103 (xdh), as in step 7 of module M00958. Alternatively: Reaction R02107 (xdh), as in step 7 of module M00958.
2. Urate <=> 5-Hydroxyisourate. Urate + Oxygen + H2O <=> 5-Hydroxyisourate + Hydrogen peroxide (R02106, EC 1.7.3.3). Catalysed by urate oxidase: uox (139406912).
3. 5-Hydroxyisourate <=> 5-Hydroxy-2-oxo-4-ureido-2,5-dihydro-1H-imidazole-5-carboxylate. 5-Hydroxyisourate + H2O <=> 5-Hydroxy-2-oxo-4-ureido-2,5-dihydro-1H-imidazole-5-carboxylate (R06601, EC 3.5.2.17). Catalysed by 5-hydroxyisourate hydrolase: 139384666, urahb (139407581).
4. 5-Hydroxy-2-oxo-4-ureido-2,5-dihydro-1H-imidazole-5-carboxylate <=> (S)-Allantoin. 5-Hydroxy-2-oxo-4-ureido-2,5-dihydro-1H-imidazole-5-carboxylate <=> (S)-Allantoin + CO2 (R06604, EC 4.1.1.97). Catalysed by 2-oxo-4-hydroxy-4-carboxy-5-ureidoimidazoline decarboxylase: urad (139420634).
5. (S)-Allantoin <=> Allantoate. (S)-Allantoin + H2O <=> Allantoate (R02425, EC 3.5.2.5). Catalysed by allantoinase: 139410288.
6. Allantoate <=> Urea. Allantoate + H2O <=> (S)-Ureidoglycolate + Urea (R02422, EC 3.5.3.4). Catalysed by allantoicase: allc (139415310).

Steroid hormone biosynthesis, cholesterol => pregnenolone => progesterone (module M00107, complete in this genome)
1. Cholesterol <=> 20alpha-Hydroxycholesterol. Cholesterol + Oxygen + 2 H+ + 2 Reduced adrenal ferredoxin <=> 20alpha-Hydroxycholesterol + H2O + 2 Oxidized adrenal ferredoxin (R01454, EC 1.14.15.6). Catalysed by cholesterol monooxygenase (side-chain-cleaving): 139376695.
2. 20alpha-Hydroxycholesterol <=> 20alpha,22beta-Dihydroxycholesterol. 20alpha-Hydroxycholesterol + Oxygen + 2 Reduced adrenal ferredoxin + 2 H+ <=> 20alpha,22beta-Dihydroxycholesterol + H2O + 2 Oxidized adrenal ferredoxin (R04854, EC 1.14.15.6). Catalysed by cholesterol monooxygenase (side-chain-cleaving): 139376695.
3. From the substrate of step 1: Cholesterol <=> 22(R)-Hydroxycholesterol. Cholesterol + Oxygen + 2 Reduced adrenal ferredoxin + 2 H+ <=> 22(R)-Hydroxycholesterol + H2O + 2 Oxidized adrenal ferredoxin (R02723, EC 1.14.15.6). Catalysed by cholesterol monooxygenase (side-chain-cleaving): 139376695.
4. 22(R)-Hydroxycholesterol <=> 20alpha,22beta-Dihydroxycholesterol. 22(R)-Hydroxycholesterol + Oxygen + 2 Reduced adrenal ferredoxin + 2 H+ <=> 20alpha,22beta-Dihydroxycholesterol + H2O + 2 Oxidized adrenal ferredoxin (R04855, EC 1.14.15.6). Catalysed by cholesterol monooxygenase (side-chain-cleaving): 139376695.
5. 20alpha,22beta-Dihydroxycholesterol <=> Pregnenolone. 20alpha,22beta-Dihydroxycholesterol + Oxygen + 2 Reduced adrenal ferredoxin + 2 H+ <=> 4-Methylpentanal + Pregnenolone + 2 H2O + 2 Oxidized adrenal ferredoxin (R03933, EC 1.14.15.6). Catalysed by cholesterol monooxygenase (side-chain-cleaving): 139376695.
6. Pregnenolone <=> Progesterone. Pregnenolone + NAD+ <=> Progesterone + NADH + H+ (R02216, EC 1.1.1.145, 5.3.3.1). Catalysed by 3beta-hydroxy-Delta5-steroid dehydrogenase / steroid Delta-isomerase: hsd3b1 (139403614).

C19/C18-Steroid hormone biosynthesis, pregnenolone => androstenedione => estrone (module M00110, complete in this genome)
1. Pregnenolone <=> 17alpha-Hydroxypregnenolone. Pregnenolone + [Reduced NADPH---hemoprotein reductase] + Oxygen <=> 17alpha-Hydroxypregnenolone + [Oxidized NADPH---hemoprotein reductase] + H2O (R03783, EC 1.14.14.19). Catalysed by steroid 17alpha-monooxygenase / 17alpha-hydroxyprogesterone deacetylase: cyp17a2 (139379260), cyp17a1 (139411130).
2. 17alpha-Hydroxypregnenolone <=> Dehydroepiandrosterone. 17alpha-Hydroxypregnenolone + [Reduced NADPH---hemoprotein reductase] + Oxygen <=> Dehydroepiandrosterone + Acetate + [Oxidized NADPH---hemoprotein reductase] + H2O (R08517, EC 1.14.14.32). Catalysed by steroid 17alpha-monooxygenase / 17alpha-hydroxyprogesterone deacetylase: cyp17a2, cyp17a1.
3. Dehydroepiandrosterone <=> Androstenedione. Dehydroepiandrosterone + NAD+ <=> Androstenedione + NADH + H+ (R01837, EC 1.1.1.145, 5.3.3.1). Catalysed by 3beta-hydroxy-Delta5-steroid dehydrogenase / steroid Delta-isomerase: hsd3b1.
4. Androstenedione <=> 19-Hydroxyandrost-4-ene-3,17-dione. Androstenedione + [Reduced NADPH---hemoprotein reductase] + Oxygen <=> 19-Hydroxyandrost-4-ene-3,17-dione + [Oxidized NADPH---hemoprotein reductase] + H2O (R01840, EC 1.14.14.14). Catalysed by aromatase: 139399523, 139403846, 139403849, 139403873, cyp19a1b (139406345).
5. 19-Hydroxyandrost-4-ene-3,17-dione <=> 19-Oxoandrost-4-ene-3,17-dione. 19-Hydroxyandrost-4-ene-3,17-dione + [Reduced NADPH---hemoprotein reductase] + Oxygen <=> 19-Oxoandrost-4-ene-3,17-dione + [Oxidized NADPH---hemoprotein reductase] + 2 H2O (R04759, EC 1.14.14.14). Catalysed by aromatase: 139399523, 139403846, 139403849, 139403873, cyp19a1b.
6. 19-Oxoandrost-4-ene-3,17-dione <=> Estrone. 19-Oxoandrost-4-ene-3,17-dione + Oxygen + [Reduced NADPH---hemoprotein reductase] <=> Estrone + Formate + [Oxidized NADPH---hemoprotein reductase] + H2O (R02351, EC 1.14.14.14). Catalysed by aromatase: 139399523, 139403846, 139403849, 139403873, cyp19a1b.

Pyrimidine degradation, uracil => beta-alanine, thymine => 3-aminoisobutanoate (module M00046, complete in this genome)
1. Uracil <=> 5,6-Dihydrouracil. 5,6-Dihydrouracil + NADP+ <=> Uracil + NADPH + H+ (R00978, EC 1.3.1.2). Catalysed by dihydropyrimidine dehydrogenase (NADP+): 139386594, 139420375.
2. 5,6-Dihydrouracil <=> 3-Ureidopropionate. 5,6-Dihydrouracil + H2O <=> 3-Ureidopropionate (R02269, EC 3.5.2.2). Catalysed by dihydropyrimidinase: dpys (139391281).
3. 3-Ureidopropionate <=> beta-Alanine. 3-Ureidopropionate + H2O <=> beta-Alanine + CO2 + Ammonia (R00905, EC 3.5.1.6). Catalysed by beta-ureidopropionase: upb1 (139390135).
4. New starting compound: Thymine <=> (R)-5,6-Dihydrothymine. (R)-5,6-Dihydrothymine + NADP+ <=> Thymine + NADPH + H+ (R01415, EC 1.3.1.2). Catalysed by dihydropyrimidine dehydrogenase (NADP+): 139386594, 139420375.
5. (R)-5,6-Dihydrothymine <=> (R)-3-Ureidoisobutyrate. (R)-5,6-Dihydrothymine + H2O <=> (R)-3-Ureidoisobutyrate (R03055, EC 3.5.2.2). Catalysed by dihydropyrimidinase: dpys.
6. (R)-3-Ureidoisobutyrate <=> (R)-3-Amino-2-methylpropanoate. (R)-3-Ureidoisobutyrate + H2O <=> (R)-3-Amino-2-methylpropanoate + CO2 + Ammonia (R04666, EC 3.5.1.6). Catalysed by beta-ureidopropionase: upb1.

Tyrosine degradation, tyrosine => homogentisate (module M00044, complete in this genome)
1. L-Tyrosine <=> 3-(4-Hydroxyphenyl)pyruvate. L-Tyrosine + 2-Oxoglutarate <=> 3-(4-Hydroxyphenyl)pyruvate + L-Glutamate (R00734, EC 2.6.1.1, 2.6.1.5). Catalysed by tyrosine aminotransferase: 139370977, 139390761; aspartate aminotransferase, cytoplasmic: 139376905, 139381065, 139383876, got1l1 (139389963), 139424365; aspartate aminotransferase, mitochondrial: 139371612, 139384415, 139400381, 139411505. Alternatively: L-Tyrosine + H2O + Oxygen <=> 3-(4-Hydroxyphenyl)pyruvate + Ammonia + Hydrogen peroxide (R00729, EC 1.4.3.2). Catalysed by L-amino-acid oxidase: 139381449, 139382936, 139385562.
2. 3-(4-Hydroxyphenyl)pyruvate <=> Homogentisate. 3-(4-Hydroxyphenyl)pyruvate + Oxygen <=> Homogentisate + CO2 (R02521, EC 1.13.11.27). Catalysed by 4-hydroxyphenylpyruvate dioxygenase: 139389628, 139410843, hpda (139417952).
3. Homogentisate <=> 4-Maleylacetoacetate. Homogentisate + Oxygen <=> 4-Maleylacetoacetate (R02519, EC 1.13.11.5). Catalysed by homogentisate 1,2-dioxygenase: 139366912, hgd (139420669).
4. 4-Maleylacetoacetate <=> 4-Fumarylacetoacetate (R03181, EC 5.2.1.2). Catalysed by maleylacetoacetate isomerase: 139375209, 139383443.
5. 4-Fumarylacetoacetate <=> Acetoacetate + Fumarate. Acetoacetate + Fumarate <=> 4-Fumarylacetoacetate + H2O (R01364, EC 3.7.1.2). Catalysed by fumarylacetoacetase: 139384534, 139411707.

Citrate cycle, second carbon oxidation, 2-oxoglutarate => oxaloacetate (module M00011, complete in this genome)
1. 2-Oxoglutarate + Enzyme N6-(lipoyl)lysine => [Dihydrolipoyllysine-residue succinyltransferase] S-succinyldihydrolipoyllysine. 2-Oxoglutarate + Thiamin diphosphate <=> 3-Carboxy-1-hydroxypropyl-ThPP + CO2 (R00621, EC 1.2.4.2). Catalysed by 2-oxoglutarate dehydrogenase E1 component: 139388772, 139409869, ogdha (139411257). Then: 3-Carboxy-1-hydroxypropyl-ThPP + Enzyme N6-(lipoyl)lysine <=> [Dihydrolipoyllysine-residue succinyltransferase] S-succinyldihydrolipoyllysine + Thiamin diphosphate (R03316, EC 1.2.4.2). Catalysed by 2-oxoglutarate dehydrogenase E1 component: 139388772, 139409869, ogdha. Alternatively: 2-Oxoglutarate + Enzyme N6-(lipoyl)lysine <=> [Dihydrolipoyllysine-residue succinyltransferase] S-succinyldihydrolipoyllysine + CO2 (R01700, EC 1.2.4.2). Catalysed by 2-oxoglutarate dehydrogenase E1 component: 139388772, 139409869, ogdha.
2. [Dihydrolipoyllysine-residue succinyltransferase] S-succinyldihydrolipoyllysine => Succinyl-CoA + Enzyme N6-(dihydrolipoyl)lysine. Succinyl-CoA + Enzyme N6-(dihydrolipoyl)lysine <=> CoA + [Dihydrolipoyllysine-residue succinyltransferase] S-succinyldihydrolipoyllysine (R02570, EC 2.3.1.61). Catalysed by 2-oxoglutarate dehydrogenase E2 component (dihydrolipoamide succinyltransferase): dlst, 139384223, 139407424.
3. Enzyme N6-(dihydrolipoyl)lysine <=> Enzyme N6-(lipoyl)lysine. Reaction R07618 (139369694, 139406459), as in step 7 of module M00032.
4. Succinyl-CoA <=> Succinate. GTP + Succinate + CoA <=> GDP + Orthophosphate + Succinyl-CoA (R00432, EC 6.2.1.4). Catalysed by succinyl-CoA synthetase alpha subunit: 139374911, 139418795; succinyl-CoA synthetase beta subunit: 139371219, 139380769, 139402031, 139413405. Alternatively: ITP + Succinate + CoA <=> IDP + Orthophosphate + Succinyl-CoA (R00727, EC 6.2.1.4). Catalysed by succinyl-CoA synthetase alpha subunit: 139374911, 139418795; succinyl-CoA synthetase beta subunit: 139371219, 139380769, 139402031, 139413405.
5. Succinate <=> Fumarate. Quinone + Succinate <=> Hydroquinone + Fumarate (R02164, EC 1.3.5.1). Catalysed by succinate dehydrogenase (ubiquinone) flavoprotein subunit: 139373824, 139386646, 139392460; succinate dehydrogenase (ubiquinone) iron-sulfur subunit: 139368665, sdhb (139371122), 139413492; succinate dehydrogenase (ubiquinone) cytochrome b560 subunit: sdhc (139386605).
6. Fumarate <=> (S)-Malate. (S)-Malate <=> Fumarate + H2O (R01082, EC 4.2.1.2). Catalysed by fumarate hydratase, class II: 139381756, 139413837.
7. (S)-Malate <=> Oxaloacetate. (S)-Malate + NAD+ <=> Oxaloacetate + NADH + H+ (R00342, EC 1.1.1.37). Catalysed by malate dehydrogenase: 139370510, 139413445, 139424701; malate dehydrogenase: mdh2 (139418199), 139423162.

Tetrahydrobiopterin biosynthesis, GTP => BH4 (module M00842, complete in this genome)
1. GTP <=> Formamidopyrimidine nucleoside triphosphate. GTP + H2O <=> Formamidopyrimidine nucleoside triphosphate (R00428, EC 3.5.4.16). Catalysed by GTP cyclohydrolase IA: 139374943, gch2 (139376589), 139381496, 139383750.
2. Formamidopyrimidine nucleoside triphosphate <=> 2,5-Diaminopyrimidine nucleoside triphosphate. Formamidopyrimidine nucleoside triphosphate + H2O <=> 2,5-Diaminopyrimidine nucleoside triphosphate + Formate (R05046, EC 3.5.4.16). Catalysed by GTP cyclohydrolase IA: 139374943, gch2, 139381496, 139383750.
3. 2,5-Diaminopyrimidine nucleoside triphosphate <=> 2,5-Diamino-6-(5'-triphosphoryl-3',4'-trihydroxy-2'-oxopentyl)-amino-4-oxopyrimidine (R05048, EC 3.5.4.16). Catalysed by GTP cyclohydrolase IA: 139374943, gch2, 139381496, 139383750.
4. 2,5-Diamino-6-(5'-triphosphoryl-3',4'-trihydroxy-2'-oxopentyl)-amino-4-oxopyrimidine <=> 7,8-Dihydroneopterin 3'-triphosphate. 7,8-Dihydroneopterin 3'-triphosphate + H2O <=> 2,5-Diamino-6-(5'-triphosphoryl-3',4'-trihydroxy-2'-oxopentyl)-amino-4-oxopyrimidine (R04639, EC 3.5.4.16). Catalysed by GTP cyclohydrolase IA: 139374943, gch2, 139381496, 139383750.
5. 7,8-Dihydroneopterin 3'-triphosphate <=> 6-Pyruvoyltetrahydropterin. 7,8-Dihydroneopterin 3'-triphosphate <=> 6-Pyruvoyltetrahydropterin + Triphosphate (R04286, EC 4.2.3.12). Catalysed by 6-pyruvoyltetrahydropterin/6-carboxytetrahydropterin synthase: pts (139376664).
6. 6-Pyruvoyltetrahydropterin <=> Tetrahydrobiopterin. Tetrahydrobiopterin + 2 NADP+ <=> 6-Pyruvoyltetrahydropterin + 2 NADPH + 2 H+ (R08208, EC 1.1.1.153). Catalysed by sepiapterin reductase: 139388009.

Pyrimidine deoxyribonucleotide biosynthesis, UDP => dTTP (module M00938, complete in this genome)
1. UDP <=> dUDP. Reaction R02018 (139418336, 139423029, rrm2b, rrm2, 139415010), as in step 7 of module M00053.
2. dUDP <=> dUTP. Reaction R02331 (139364614, 139367933, 139369897, nme2a, 139402745, nme6, nme7, nme4, nme3, 139421116, ak9), as in step 8 of module M00053.
3. dUTP <=> dUMP. dUTP + H2O <=> dUMP + Diphosphate (R02100, EC 3.6.1.23). Catalysed by dUTP diphosphatase: 139403841, 139403869.
4. dUMP <=> dTMP. dUMP + 5,10-Methylenetetrahydrofolate <=> Dihydrofolate + dTMP (R02101, EC 2.1.1.45). Catalysed by thymidylate synthase: tyms (139367188).
5. dTMP <=> dTDP. ATP + dTMP <=> ADP + dTDP (R02094, EC 2.7.4.9). Catalysed by dTMP kinase: dtymk (139409573).
6. dTDP <=> dTTP. ATP + dTDP <=> ADP + dTTP (R02093, EC 2.7.4.6). Catalysed by nucleoside-diphosphate kinase: 139364614, 139367933, 139369897, nme2a, 139402745, nme6, nme7, nme4, nme3, 139421116; adenylate/nucleoside-diphosphate kinase: ak9.

CMP-Neu5Ac/Neu5Gc biosynthesis, animals, UDP-GlcNAc => CMP-Neu5Ac => CMP-Neu5Gc (module M00955, complete in this genome)
1. UDP-N-acetyl-alpha-D-glucosamine <=> N-Acetyl-D-mannosamine. UDP-N-acetyl-alpha-D-glucosamine + H2O <=> N-Acetyl-D-mannosamine + UDP (R00414, EC 3.2.1.183). Catalysed by bifunctional UDP-N-acetylglucosamine 2-epimerase / N-acetylmannosamine kinase: 139374853, 139418885.
2. N-Acetyl-D-mannosamine <=> N-Acetyl-D-mannosamine 6-phosphate. ATP + N-Acetyl-D-mannosamine <=> ADP + N-Acetyl-D-mannosamine 6-phosphate (R02705, EC 2.7.1.60). Catalysed by bifunctional UDP-N-acetylglucosamine 2-epimerase / N-acetylmannosamine kinase: 139374853, 139418885.
3. N-Acetyl-D-mannosamine 6-phosphate <=> N-Acetylneuraminate 9-phosphate. N-Acetylneuraminate 9-phosphate + Orthophosphate <=> N-Acetyl-D-mannosamine 6-phosphate + Phosphoenolpyruvate + H2O (R04435, EC 2.5.1.56, 2.5.1.57). Catalysed by sialic acid synthase: 139374135, 139374136, 139418884.
4. N-Acetylneuraminate 9-phosphate <=> N-Acetylneuraminate. N-Acetylneuraminate 9-phosphate + H2O <=> N-Acetylneuraminate + Orthophosphate (R01805, EC 3.1.3.29). Catalysed by N-acylneuraminate-9-phosphatase: nanp (139381748).
5. N-Acetylneuraminate <=> CMP-N-acetylneuraminate. CTP + N-Acetylneuraminate <=> Diphosphate + CMP-N-acetylneuraminate (R01117, EC 2.7.7.43). Catalysed by N-acylneuraminate/3-deoxy-D-glycero-D-galacto-nononate cytidylyltransferase: 139374137, 139379655, 139379656, 139392692, 139392852.
6. CMP-N-acetylneuraminate <=> CMP-N-glycoloylneuraminate. CMP-N-acetylneuraminate + 2 Ferrocytochrome b5 + Oxygen + 2 H+ <=> CMP-N-glycoloylneuraminate + 2 Ferricytochrome b5 + H2O (R01115, EC 1.14.18.2). Catalysed by CMP-N-acetylneuraminate monooxygenase: 139392962, 139399908, 139404540, 139404556, 139404557.

C19-Steroid hormone biosynthesis, pregnenolone => testosterone => dihydrotestosterone (module M00976, complete in this genome)
1. Pregnenolone <=> 17alpha-Hydroxypregnenolone. Reaction R03783 (cyp17a2, cyp17a1), as in step 1 of module M00110.
2. 17alpha-Hydroxypregnenolone <=> Dehydroepiandrosterone. Reaction R08517 (cyp17a2, cyp17a1), as in step 2 of module M00110.
3. Dehydroepiandrosterone <=> Androstenedione. Reaction R01837 (hsd3b1), as in step 3 of module M00110.
4. Androstenedione <=> Testosterone. Testosterone + NAD+ <=> Androstenedione + NADH + H+ (R01836, EC 1.1.1.239). Catalysed by 17beta-estradiol 17-dehydrogenase / 3alpha(17beta)-hydroxysteroid dehydrogenase (NAD+): hsd17b2 (139382796); 17beta-estradiol 17-dehydrogenase / 3alpha(17beta)-hydroxysteroid dehydrogenase (NAD+) / 3-oxoacyl-[acyl-carrier protein] reductase alpha subunit: 139391997. Alternatively: Testosterone + NADP+ <=> Androstenedione + NADPH + H+ (R01838, EC 1.1.1.64). Catalysed by testosterone 17beta-dehydrogenase (NADP+): 139389942, hsd17b3 (139411117).
5. Testosterone <=> Dihydrotestosterone. Dihydrotestosterone + NADP+ <=> Testosterone + NADPH + H+ (R02497, EC 1.3.1.22). Catalysed by 3-oxo-5-alpha-steroid 4-dehydrogenase 1: srd5a1 (139373625); 3-oxo-5-alpha-steroid 4-dehydrogenase 2: 139367872, 139370546, 139423869; 3-oxo-5-alpha-steroid 4-dehydrogenase 3 / polyprenol reductase: srd5a3 (139407659).

C21-Steroid hormone biosynthesis, progesterone => cortisol/cortisone (module M00109, complete in this genome)
1. Progesterone <=> 17alpha-Hydroxyprogesterone. Progesterone + [Reduced NADPH---hemoprotein reductase] + Oxygen <=> 17alpha-Hydroxyprogesterone + [Oxidized NADPH---hemoprotein reductase] + H2O (R02211, EC 1.14.14.19). Catalysed by steroid 17alpha-monooxygenase / 17alpha-hydroxyprogesterone deacetylase: cyp17a2, cyp17a1.
2. 17alpha-Hydroxyprogesterone <=> 11-Deoxycortisol. 17alpha-Hydroxyprogesterone + [Reduced NADPH---hemoprotein reductase] + Oxygen <=> 11-Deoxycortisol + [Oxidized NADPH---hemoprotein reductase] + H2O (R03326, EC 1.14.14.16). Catalysed by steroid 21-monooxygenase: cyp21a2 (139398211).
3. 11-Deoxycortisol <=> Cortisol. 11-Deoxycortisol + 2 Reduced ferredoxin + Oxygen + 2 H+ <=> Cortisol + 2 Oxidized ferredoxin + H2O (R02843, EC 1.14.15.4). Catalysed by steroid 11beta-monooxygenase: 139379416, 139405974.
4. Cortisol <=> Cortisone. Cortisol + NAD+ <=> Cortisone + NADH + H+ (R02834, EC 1.1.1.-). Catalysed by corticosteroid 11-beta-dehydrogenase isozyme 2: hsd11b2 (139384730). Alternatively: Cortisol + NADP+ <=> Cortisone + NADPH + H+ (R02836, EC 1.1.1.146). Catalysed by corticosteroid 11-beta-dehydrogenase isozyme 1: 139407596, 139410151.

Urea cycle (module M00029, complete in this genome)
1. Ammonia <=> Carbamoyl phosphate. 2 ATP + Ammonia + CO2 + H2O <=> 2 ADP + Orthophosphate + Carbamoyl phosphate (R00149, EC 6.3.4.16). Catalysed by carbamoyl-phosphate synthase (ammonia): cps1 (139401342).
2. Carbamoyl phosphate + L-Ornithine <=> L-Citrulline. Carbamoyl phosphate + L-Ornithine <=> Orthophosphate + L-Citrulline (R01398, EC 2.1.3.3). Catalysed by ornithine carbamoyltransferase: otc (139404229).
3. L-Citrulline + L-Aspartate <=> N-(L-Arginino)succinate. ATP + L-Citrulline + L-Aspartate <=> AMP + Diphosphate + N-(L-Arginino)succinate (R01954, EC 6.3.4.5). Catalysed by argininosuccinate synthase: ass1 (139388343).
4. N-(L-Arginino)succinate <=> L-Arginine + Fumarate. N-(L-Arginino)succinate <=> Fumarate + L-Arginine (R01086, EC 4.3.2.1). Catalysed by argininosuccinate lyase: asl (139392619), 139400699.
5. L-Arginine <=> L-Ornithine + Urea. L-Arginine + H2O <=> L-Ornithine + Urea (R00551, EC 3.5.3.1). Catalysed by arginase: 139368006, 139376542, arg2 (139383248), 139402792, 139419131.

Guanine ribonucleotide biosynthesis, IMP => GDP,GTP (module M00050, complete in this genome)
1. IMP <=> Xanthosine 5'-phosphate. IMP + NAD+ + H2O <=> Xanthosine 5'-phosphate + NADH + H+ (R01130, EC 1.1.1.205). Catalysed by IMP dehydrogenase: 139368721, 139372688, 139378431, impdh1b (139393316), 139406346, impdh2 (139416351).
2. Xanthosine 5'-phosphate <=> GMP. ATP + Xanthosine 5'-phosphate + Ammonia <=> AMP + Diphosphate + GMP (R01230, EC 6.3.5.2). Catalysed by GMP synthase (glutamine-hydrolysing): 139382522, 139385818. Alternatively: ATP + Xanthosine 5'-phosphate + L-Glutamine + H2O <=> AMP + Diphosphate + GMP + L-Glutamate (R01231, EC 6.3.5.2). Catalysed by GMP synthase (glutamine-hydrolysing): 139382522, 139385818.
3. GMP <=> GDP. ATP + GMP <=> ADP + GDP (R00332, EC 2.7.4.8). Catalysed by guanylate kinase: guk1a (139376192), 139387470.
4. GDP <=> GTP. ATP + GDP <=> ADP + GTP (R00330, EC 2.7.4.6). Catalysed by nucleoside-diphosphate kinase: 139364614, 139367933, 139369897, nme2a, 139402745, nme6, nme7, nme4, nme3, 139421116; adenylate/nucleoside-diphosphate kinase: ak9.

Pyrimidine ribonucleotide biosynthesis, UMP => UDP/UTP,CDP/CTP (module M00052, complete in this genome)
1. UMP <=> UDP. ATP + UMP <=> ADP + UDP (R00158, EC 2.7.4.14). Catalysed by UMP-CMP kinase: 139386675; UMP-CMP kinase 2, mitochondrial: cmpk2 (139383523).
